A KEGG organism pathway
Organism: Halomonas sp. MS1 (Prokaryotes > Bacteria > other Gammaproteobacteria > Halomonas)
The steps and any description are KEGG's general ones. This genome's genes are matched to them by orthology.
Only part of this genome's gene assignments is listed here.

Reaction sequence 1 (genes listed for only part of it):
Step 1: L-Glutamate => L-Glutamyl-tRNA(Glu). tRNA(Glu) + L-Glutamate + ATP <=> L-Glutamyl-tRNA(Glu) + Diphosphate + AMP (R05578, EC 6.1.1.17). Catalysed by glutamyl-tRNA synthetase: gltX (NF683_12700).
Step 2: L-Glutamyl-tRNA(Glu) => (S)-4-Amino-5-oxopentanoate. L-Glutamyl-tRNA(Glu) + NADPH + H+ <=> (S)-4-Amino-5-oxopentanoate + tRNA(Glu) + NADP+ (R04109, EC 1.2.1.70). Catalysed by glutamyl-tRNA reductase: hemA (NF683_13460).
Step 3: (S)-4-Amino-5-oxopentanoate => 5-Aminolevulinate. 5-Aminolevulinate <=> (S)-4-Amino-5-oxopentanoate (R02272, EC 5.4.3.8). Catalysed by glutamate-1-semialdehyde 2,1-aminomutase: hemL (NF683_07090).
Step 4: 5-Aminolevulinate => Porphobilinogen. 2 5-Aminolevulinate <=> Porphobilinogen + 2 H2O (R00036, EC 4.2.1.24). Catalysed by porphobilinogen synthase: hemB (NF683_03095).
Step 5: Porphobilinogen => Hydroxymethylbilane. 4 Porphobilinogen + H2O <=> Hydroxymethylbilane + 4 Ammonia (R00084, EC 2.5.1.61). Catalysed by hydroxymethylbilane synthase: hemC (NF683_06510).
Step 6: Hydroxymethylbilane => Uroporphyrinogen III. Reaction R03165.
Step 7: Uroporphyrinogen III => Coproporphyrinogen III. Uroporphyrinogen III <=> Coproporphyrinogen III + 4 CO2 (R03197, EC 4.1.1.37). Catalysed by uroporphyrinogen decarboxylase: hemE (NF683_06095).
Step 8: Coproporphyrinogen III => Protoporphyrinogen IX. Coproporphyrinogen III + Oxygen <=> Protoporphyrinogen IX + 2 CO2 + 2 H2O (R03220, EC 1.3.3.3). Catalysed by coproporphyrinogen III oxidase: hemF (NF683_10360). Alternatively: Coproporphyrinogen III + 2 S-Adenosyl-L-methionine <=> Protoporphyrinogen IX + 2 CO2 + 2 L-Methionine + 2 5'-Deoxyadenosine (R06895, EC 1.3.98.3). Catalysed by oxygen-independent coproporphyrinogen III oxidase: hemN (NF683_02715).
Step 9: Protoporphyrinogen IX => Protoporphyrin. Protoporphyrinogen IX + 3 Acceptor <=> Protoporphyrin + 3 Reduced acceptor (R12605, EC 1.3.99.-). Catalysed by protoporphyrinogen IX oxidase: hemJ (NF683_07080).
Step 10: Protoporphyrin => Heme. Protoporphyrin + Fe2+ <=> Heme + 2 H+ (R00310, EC 4.98.1.1). Catalysed by protoporphyrin/coproporphyrin ferrochelatase: hemH (NF683_00150).

Reaction sequence 2 (genes listed for only part of it):
Step 1: Cob(II)yrinate a,c diamide => Adenosyl cobyrinate a,c diamide. 2 ATP + 2 Cob(II)yrinate a,c diamide + [Reduced NADPH---hemoprotein reductase] <=> 2 Triphosphate + 2 Adenosyl cobyrinate a,c diamide + [Oxidized NADPH---hemoprotein reductase] (R12184, EC 2.5.1.17). Catalysed by cob(I)alamin adenosyltransferase: cobO (NF683_14700), cobO (NF683_19805).
Step 2: Adenosyl cobyrinate a,c diamide => Adenosyl cobyrinate hexaamide. Reaction R05225.
Step 3: Adenosyl cobyrinate hexaamide => Adenosyl cobinamide. ATP + Adenosyl cobyrinate hexaamide + (R)-1-Aminopropan-2-ol <=> ADP + Orthophosphate + Adenosyl cobinamide (R07302, EC 6.3.1.10). Catalysed by adenosylcobinamide-phosphate synthase: cbiB (NF683_14620).
Step 4: Adenosyl cobinamide => Adenosyl cobinamide phosphate. Adenosyl cobinamide + ATP <=> Adenosyl cobinamide phosphate + ADP (R05221, EC 2.7.1.156). Catalysed by adenosylcobinamide kinase / adenosylcobinamide-phosphate guanylyltransferase: NF683_14645. Alternatively: Adenosyl cobinamide + GTP <=> Adenosyl cobinamide phosphate + GDP (R06558, EC 2.7.1.156). Catalysed by adenosylcobinamide kinase / adenosylcobinamide-phosphate guanylyltransferase: NF683_14645.
Alternative to steps 3-4: Adenosyl cobyrinate hexaamide => Adenosyl cobinamide phosphate. Adenosyl cobyrinate hexaamide + D-1-Aminopropan-2-ol O-phosphate + ATP <=> Adenosyl cobinamide phosphate + ADP + Orthophosphate (R06529, EC 6.3.1.10). Catalysed by adenosylcobinamide-phosphate synthase: cbiB.
Step 5: Adenosyl cobinamide phosphate => Adenosine-GDP-cobinamide. Adenosyl cobinamide phosphate + GTP <=> Adenosine-GDP-cobinamide + Diphosphate (R05222, EC 2.7.7.62). Catalysed by adenosylcobinamide kinase / adenosylcobinamide-phosphate guanylyltransferase: NF683_14645.
Step 6: New starting compound: Dimethylbenzimidazole => N1-(5-Phospho-alpha-D-ribosyl)-5,6-dimethylbenzimidazole. Nicotinate D-ribonucleotide + Dimethylbenzimidazole <=> Nicotinate + N1-(5-Phospho-alpha-D-ribosyl)-5,6-dimethylbenzimidazole + H+ (R04148, EC 2.4.2.21). Catalysed by nicotinate-nucleotide--dimethylbenzimidazole phosphoribosyltransferase: cobT (NF683_14610).
Step 7: N1-(5-Phospho-alpha-D-ribosyl)-5,6-dimethylbenzimidazole => alpha-Ribazole. Reaction R04594.
Step 8: Adenosine-GDP-cobinamide + alpha-Ribazole => Cobamide coenzyme. Cobamide coenzyme + GMP <=> Adenosine-GDP-cobinamide + alpha-Ribazole (R05223, EC 2.7.8.26). Catalysed by adenosylcobinamide-GDP ribazoletransferase: cobS (NF683_14635).

Reaction sequence 3 (genes listed for only part of it):
Step 1: Uroporphyrinogen III => Precorrin 2. 2 S-Adenosyl-L-methionine + Uroporphyrinogen III <=> 2 S-Adenosyl-L-homocysteine + Precorrin 2 (R03194, EC 2.1.1.107). Catalysed by uroporphyrin-III C-methyltransferase: cobA (NF683_11785), cobA (NF683_16125).
Step 2: Precorrin 2 => Precorrin 3A. S-Adenosyl-L-methionine + Precorrin 2 <=> S-Adenosyl-L-homocysteine + Precorrin 3A + H+ (R03948, EC 2.1.1.130). Catalysed by precorrin-2/cobalt-factor-2 C20-methyltransferase: cobI (NF683_14730).
Step 3: Precorrin 3A => Precorrin 3B. Reaction R05217.
Step 4: Precorrin 3B => Precorrin 4. S-Adenosyl-L-methionine + Precorrin 3B <=> S-Adenosyl-L-homocysteine + Precorrin 4 (R05180, EC 2.1.1.131). Catalysed by precorrin-3B C17-methyltransferase / cobalt-factor III methyltransferase: cobJ (NF683_14735).
Step 5: Precorrin 4 => Precorrin 5. S-Adenosyl-L-methionine + Precorrin 4 <=> S-Adenosyl-L-homocysteine + Precorrin 5 (R05181, EC 2.1.1.133). Catalysed by precorrin-4/cobalt-precorrin-4 C11-methyltransferase: cobM (NF683_14755).
Step 6: Precorrin 5 => Precorrin 6X. Precorrin 6X + Acetate + S-Adenosyl-L-homocysteine <=> Precorrin 5 + S-Adenosyl-L-methionine + H2O (R05219, EC 2.1.1.152). Catalysed by precorrin-6A synthase: cobF (NF683_14760).
Step 7: Precorrin 6X => Precorrin 6Y. Reaction R05150.
Step 8: Precorrin 6Y => Precorrin 8X. 2 S-Adenosyl-L-methionine + Precorrin 6Y <=> 2 S-Adenosyl-L-homocysteine + Precorrin 8X + CO2 (R05149, EC 2.1.1.132). Catalysed by precorrin-6B C5,15-methyltransferase / cobalt-precorrin-6B C5,C15-methyltransferase: cbiE (NF683_14745).
Step 9: Precorrin 8X => Hydrogenobyrinate. Reaction R05177.
Step 10: Hydrogenobyrinate => Hydrogenobyrinate a,c diamide. Hydrogenobyrinate + 2 L-Glutamine + 2 ATP + 2 H2O <=> Hydrogenobyrinate a,c diamide + 2 Orthophosphate + 2 L-Glutamate + 2 ADP (R05224, EC 6.3.5.9). Catalysed by cobyrinic acid a,c-diamide synthase: NF683_14705.
Step 11: Hydrogenobyrinate a,c diamide => Cob(II)yrinate a,c diamide. Hydrogenobyrinate a,c diamide + Cobalt ion + ATP + H2O <=> Cob(II)yrinate a,c diamide + Orthophosphate + ADP + H+ (R05227, EC 6.6.1.2). Catalysed by cobaltochelatase CobN: cobN (NF683_14715).

Further reactions:
Cobalt-sirohydrochlorin => Cobalt-factor III. Cobalt-sirohydrochlorin + S-Adenosyl-L-methionine <=> Cobalt-factor III + S-Adenosyl-L-homocysteine (R05808, EC 2.1.1.151). Catalysed by precorrin-2/cobalt-factor-2 C20-methyltransferase: cobI.
Cobalt-factor III => Cobalt-precorrin 4. S-Adenosyl-L-methionine + Cobalt-factor III + Reduced acceptor <=> S-Adenosyl-L-homocysteine + Cobalt-precorrin 4 + Acceptor (R11580, EC 2.1.1.272). Catalysed by precorrin-3B C17-methyltransferase / cobalt-factor III methyltransferase: cobJ.
Cobalt-precorrin 4 => Cobalt-precorrin 5A. Cobalt-precorrin 4 + S-Adenosyl-L-methionine <=> Cobalt-precorrin 5A + S-Adenosyl-L-homocysteine (R05810, EC 2.1.1.271). Catalysed by precorrin-4/cobalt-precorrin-4 C11-methyltransferase: cobM.
Cobalt-dihydro-precorrin 6 => Cobalt-precorrin 7. Cobalt-dihydro-precorrin 6 + S-Adenosyl-L-methionine <=> Cobalt-precorrin 7 + S-Adenosyl-L-homocysteine + CO2 (R07774, EC 2.1.1.196). Catalysed by precorrin-6B C5,15-methyltransferase / cobalt-precorrin-6B C5,C15-methyltransferase: cbiE.
Cobalt-precorrin 7 => Cobalt-precorrin 8. Cobalt-precorrin 7 + S-Adenosyl-L-methionine <=> Cobalt-precorrin 8 + S-Adenosyl-L-homocysteine (R07775, EC 2.1.1.289). Catalysed by precorrin-6B C5,15-methyltransferase / cobalt-precorrin-6B C5,C15-methyltransferase: cbiE.
Cobyrinate => Cob(II)yrinate a,c diamide. Cobyrinate + 2 L-Glutamine + 2 ATP + 2 H2O <=> Cob(II)yrinate a,c diamide + 2 L-Glutamate + 2 ADP + 2 Orthophosphate (R05815, EC 6.3.5.11). Catalysed by cobyrinic acid a,c-diamide synthase: NF683_14705.
Coproporphyrin III => Fe-coproporphyrin III. Fe-coproporphyrin III + 2 H+ <=> Coproporphyrin III + Fe2+ (R11329, EC 4.99.1.9). Catalysed by protoporphyrin/coproporphyrin ferrochelatase: hemH.
Cob(I)yrinate a,c diamide => Adenosyl cobyrinate a,c diamide. Cob(I)yrinate a,c diamide + ATP <=> Adenosyl cobyrinate a,c diamide + Triphosphate (R05220, EC 2.5.1.17). Catalysed by cob(I)alamin adenosyltransferase: cobO.
Uroporphyrinogen I => Coproporphyrinogen I. Uroporphyrinogen I <=> Coproporphyrinogen I + 4 CO2 (R04972, EC 4.1.1.37). Catalysed by uroporphyrinogen decarboxylase: hemE.
Fe2+ => Fe3+. Oxygen + 4 Fe2+ + 4 H+ <=> 4 Fe3+ + 2 H2O (R00078, EC 1.16.3.1). Catalysed by bacterioferritin: bfr (NF683_10155).
Heme => Heme O. Heme + H2O + trans,trans-Farnesyl diphosphate <=> Heme O + Diphosphate (R07411, EC 2.5.1.141). Catalysed by heme o synthase: cyoE (NF683_12105).
Adenosyl cobinamide => Adenosyl cobyrinate hexaamide. Adenosyl cobyrinate hexaamide + (R)-1-Aminopropan-2-ol <=> Adenosyl cobinamide + H2O (R05226, EC 3.5.1.90). Catalysed by adenosylcobinamide hydrolase: NF683_14615.
Cob(I)alamin => Cobamide coenzyme. ATP + Cob(I)alamin <=> Triphosphate + Cobamide coenzyme (R01492, EC 2.5.1.17). Catalysed by cob(I)alamin adenosyltransferase: cobO.
L-Threonine O-3-phosphate => D-1-Aminopropan-2-ol O-phosphate. L-Threonine O-3-phosphate <=> D-1-Aminopropan-2-ol O-phosphate + CO2 (R06530, EC 4.1.1.81). Catalysed by threonine-phosphate decarboxylase: cobD (NF683_14625).
Cobinamide => Adenosyl cobinamide. ATP + Cobinamide <=> Triphosphate + Adenosyl cobinamide (R07268, EC 2.5.1.17). Catalysed by cob(I)alamin adenosyltransferase: cobO.

Name of this pathway: Porphyrin metabolism - Halomonas sp. MS1
KEGG pathway hams00860
Class: Metabolism > Metabolism of cofactors and vitamins

Porphyrins are a group of chemical compounds with the backbone ring structure consisting of four linked pyrrole units. Metal complexes of porphyrins, as well as those of corrinoids with the one-carbon shorter ring structure, play important biological roles. They include iron-containing heme, magnesium-containing chlorophyll, nickel-containing coenzyme F430 and cobalt-containing cobamide (such as vitamin B12 coenzyme) as shown in this map.

Modules complete in this genome:
Heme biosynthesis, plants and bacteria, glutamate => heme (M00121)
Cobalamin biosynthesis, cobyrinate a,c-diamide => cobalamin (M00122)
